AGORA2 Enterococcus faecalis TX0017: Nucleotide salvage pathway
Organism: Enterococcus faecalis TX0017
4 reactions and 8 genes.

- Adenine + 5-Phospho-alpha-D-ribose 1-diphosphate => AMP + Diphosphate in the cytosol. Adenine Phosphoribosyltransferase (EC 2.4.2.7, 2.4.2.8), encoded by HMPREF9500_RS14195 or WP_002357441.1.
- Guanine + 5-Phospho-alpha-D-ribose 1-diphosphate => GMP + Diphosphate in the cytosol. Guanine Phosphoribosyltransferase (EC 2.4.2.22, 2.4.2.7, 2.4.2.8), encoded by WP_002356260.1 or HMPREF9500_RS09225.
- Hypoxanthine + 5-Phospho-alpha-D-ribose 1-diphosphate => IMP + Diphosphate in the cytosol. Hypoxanthine Phosphoribosyltransferase (Hypoxanthine) (EC 2.4.2.8), encoded by HMPREF9500_RS09225 or WP_002356260.1.
- 5-Phospho-alpha-D-ribose 1-diphosphate + uracil => Diphosphate + UMP in the cytosol. uracil phosphoribosyltransferase (EC 2.4.2.9), encoded by (HMPREF9500_RS10160 or HMPREF9500_RS14035 or WP_002356624.1 or WP_002358353.1) and HMPREF9500_RS14035.